filtered-Reactions.tbl (DriesClose/Validation-PaRMMoSaHN): L-Ndelta-acetylornithine biosynthesis
Organism: an organism or community that the file does not name
3 reactions and 2 genes.

reaction | equation | compartment | EC | gene rule | PMID
rxn00179_c0: ATP:L-glutamate 5-phosphotransferase | ATP + L-Glutamate ⇌ ADP + L-Glutamyl 5-phosphate | cytosol | 2.7.2.11 | MAHDIM_09070 | -
rxn02373_c0: L-glutamate-5-semialdehyde:NADP+ 5-oxidoreductase (phosphorylating) | H+ + NADPH + L-Glutamyl 5-phosphate → Phosphate + NADP + L-Glutamate5-semialdehyde | cytosol | 1.2.1.41 | MAHDIM_09065 | -
rxn02990_c0: (S)-4-Amino-5-oxopentanoate:NADP+ 5-oxidoreductase | NADPH + L-Glutamyl 1-phosphate → Phosphate + NADP + L-Glutamate1-semialdehyde | cytosol | 1.2.1.41 | MAHDIM_09065 | -